One subsystem of AGORA2 Escherichia coli SE15, a genome-scale metabolic model of Escherichia coli SE15, version 2.01: 11 reactions and 13 genes.

1. Acetoacetyl Coenzyme A:Acetate Coa-Transferase, EC 6.2.1.16
   Acetoacetate + ATP + CoA -> Acetoacetyl-CoA + AMP + Diphosphate  (cytosol)
   Genes: ECSF_RS08810 and unknown gene

2. Methylmalonyl-CoA mutase, EC 5.4.99.2
   Succinyl-CoA <-> (R)-methylmalonyl-CoA(5-)  (cytosol)
   Genes: ECSF_RS14495

3. 2-Oxobutanoate formate lyase, EC 2.3.1.54
   2-Oxobutanoate + CoA -> Formate + Propanoyl-CoA  (cytosol)
   Genes: (ECSF_RS15750 or ECSF_RS20270 or ECSF_RS03985) or ECSF_RS15750

4. 2-Methylcitrate Synthase, EC 2.3.3.5
   H2O + Oxaloacetate + Propanoyl-CoA -> 2-methylcitrate(3-) + CoA + H+  (cytosol)
   Genes: ECSF_RS01615

5. 2-methylcitrate dehydratase, EC 4.2.1.79
   2-methylcitrate(3-) -> (Z)-but-2-ene-1,2,3-tricarboxylate + H2O  (cytosol)
   Genes: ECSF_RS01620

6. 2-methylisocitrate dehydratase, EC 4.2.1.99
   (Z)-but-2-ene-1,2,3-tricarboxylate + H2O -> (2S,3R)-3-hydroxybutane-1,2,3-tricarboxylate  (cytosol)

7. methylisocitrate lyase, EC 4.1.3.30
   (2S,3R)-3-hydroxybutane-1,2,3-tricarboxylate <-> Pyruvate + Succinate  (cytosol)
   Genes: ECSF_RS01610

8. Phosphate acetyltransferase, EC 2.3.1.8
   phosphate + Propanoyl-CoA -> CoA + Propanoyl phosphate  (cytosol)
   Genes: ECSF_RS11620

9. Propionate kinase, EC 2.7.2.1
   ADP + Propanoyl phosphate <-> ATP + Propionate  (cytosol)
   Genes: (ECSF_RS15755 or ECSF_RS11615) or ECSF_RS15755

10. Acetate Coenzyme A Ligase (ADP-Forming), EC 6.2.1.13
   ATP + CoA + Propionate -> ADP + phosphate + Propanoyl-CoA  (cytosol)
   Genes: ECSF_RS01625 and ECSF_RS21000

11. Acetyl Coenzyme A Synthase (Propionate), EC 6.2.1.17
   ATP + CoA + Propionate -> AMP + Propanoyl-CoA + Diphosphate  (cytosol)
   Genes: ECSF_RS01625

Genes: ECSF_RS08810, ECSF_RS01625, ECSF_RS21000, ECSF_RS01620, ECSF_RS01610, ECSF_RS01615, ECSF_RS14495, ECSF_RS15750, ECSF_RS20270, ECSF_RS03985, ECSF_RS15755, ECSF_RS11615, ECSF_RS11620

Subsystem: Propanoate metabolism